A KEGG organism pathway
Organism: Azoarcus sp. DN11 (Prokaryotes > Bacteria > Betaproteobacteria > Azoarcus)
The steps and any description are KEGG's general ones. This genome's genes are matched to them by orthology.

Reactions
* Palmitoyl-CoA => Hexadecanoic acid. Palmitoyl-CoA + H2O <=> CoA + Hexadecanoic acid (R01274, EC 3.1.2.2, 3.1.2.-). Catalysed by acyl-CoA thioesterase I: CDA09_14460; acyl-CoA thioesterase: CDA09_20525.

This pathway is Biosynthesis of unsaturated fatty acids - Azoarcus sp. DN11.
KEGG pathway azd01040
Class: Metabolism > Lipid metabolism
